One subsystem of 2035835.0 (lanl/friendlyNets), a genome-scale metabolic model of Geodermatophilus chilensis: 10 reactions and 13 genes.
The model file names no subsystems; reactions are grouped by the subsystem or pathway that their identifiers have in BiGG, VMH, KEGG or MetaCyc, so a group may be only a fragment of its pathway.

1. maltose glucohydrolase, EC 3.2.1.20
   Maltose + H2O → 2 D-Glucose  (cytosol)
   Genes: WP_100500220.1 or WP_100497555.1 or WP_232806716.1

2. Amylomaltase (maltotetraose), EC 2.4.1.25, 2.4.1.8, 3.2.1.20
   Maltose + Maltotetraose ⇌ D-Glucose + Maltopentaose  (cytosol)
   Genes: WP_232807246.1

3. Maltose:phosphate 1-beta-D-glucosyltransferase, EC 2.4.1.8
   Phosphate + Maltose ⇌ beta-D-Glucose 1-phosphate + D-Glucose  (cytosol)
   Genes: WP_100499207.1

4. Amylomaltase (maltopentaose), EC 2.4.1.25, 2.4.1.8, 3.2.1.20
   Maltose + Maltopentaose ⇌ Maltohexaose + D-Glucose  (cytosol)
   Genes: WP_232807246.1

5. Amylomaltase (maltotriose), EC 2.4.1.25, 2.4.1.8, 3.2.1.20
   Amylotriose + Maltose ⇌ D-Glucose + Maltotetraose  (cytosol)
   Genes: WP_232807246.1

6. beta-D-Glucose 1-phosphate 1,6-phosphomutase, EC 5.4.2.6
   beta-D-Glucose 1-phosphate ⇌ beta-D-Glucose 6-phosphate  (cytosol)
   Genes: WP_100498340.1

7. Maltose alpha-D-glucosylmutase, EC 5.4.99.16
   Maltose ⇌ TRHL  (cytosol)
   Genes: WP_100499209.1 or WP_100501273.1

8. ATP:alpha-D-glucose-1-phosphate adenylyltransferase, EC 2.7.7.27
   ATP + Glucose-1-phosphate → ADPglucose + PPi  (cytosol)
   Genes: WP_100499555.1 or WP_100501225.1

9. Trehalose-6-phosphate phosphohydrolase, EC 3.1.3.12
   Trehalose 6-phosphate + H2O → Phosphate + TRHL  (cytosol)
   Genes: WP_100499850.1

10. cellobiose glucohydrolase, EC 3.2.1.21, 3.2.1.74
   CELB + H2O → 2 D-Glucose  (cytosol)
   Genes: WP_232806934.1 or WP_100502219.1

Genes: WP_100500220.1, WP_100497555.1, WP_232806716.1, WP_232807246.1, WP_100499209.1, WP_100501273.1, WP_100499555.1, WP_100501225.1, WP_100499207.1, WP_100499850.1, WP_100498340.1, WP_232806934.1, WP_100502219.1

Subsystem: Starch and sucrose metabolism